400673.7 (emmamglass/PATHGENN): Fatty acid elongation
Organism: Legionella pneumophila str. Corby
21 reactions and 12 genes.
The model file names no subsystems; reactions are grouped by the subsystem or pathway that their identifiers have in BiGG, VMH, KEGG or MetaCyc, so a group may be only a fragment of its pathway.
The model names genes by KEGG entries, such as lpc:LPC_2098. These are probably homologs, not this organism's own genes.

1. (3R)-3-Hydroxyacyl-CoA:NADP+ oxidoreductase, EC 1.1.1.330, 1.1.1.36
   (R)-3-Hydroxyacyl-CoA + NADP <-> 3-Oxoacyl-CoA + NADPH + H+  (cytosol)
   Genes: lpc:LPC_2098 or lpo:LPO_0632 or lpu:LPE509_02125 or lpc:LPC_2738

2. 3-Hydroxyacyl-Coa Dehydrogenase (C16:0), EC 1.1.1.211, 1.1.1.35
   3-Oxopalmitoyl-CoA + NADH + H+ <-> (S)-3-Hydroxyhexadecanoyl-CoA + NAD  (cytosol)
   Genes: lpc:LPC_0768 or lpc:LPC_1023

3. Enoyl-Coa Hydratase (C16:0), EC 4.2.1.17, 4.2.1.74
   (S)-3-Hydroxyhexadecanoyl-CoA <-> H2O + (2E)-Hexadecenoyl-CoA  (cytosol)
   Genes: lpc:LPC_1023 or lph:LPV_1003 or dex:HWD60_13890

4. 3-Hydroxyacyl-Coa Dehydrogenase (C10:0), EC 1.1.1.211, 1.1.1.35
   3-Oxodecanoyl-CoA + NADH + H+ <-> (S)-Hydroxydecanoyl-CoA + NAD  (cytosol)
   Genes: lpc:LPC_0768

5. Enoyl-Coa Hydratase (C10:0), EC 4.2.1.17, 4.2.1.74
   (S)-Hydroxydecanoyl-CoA <-> H2O + (2E)-Decenoyl-CoA  (cytosol)
   Genes: lpc:LPC_1023 or lph:LPV_1003 or dex:HWD60_13890

6. 3-Hydroxyacyl-Coa Dehydrogenase (C12:0), EC 1.1.1.211, 1.1.1.35
   3-Oxododecanoyl-CoA + NADH + H+ <-> (S)-3-Hydroxydodecanoyl-CoA + NAD  (cytosol)
   Genes: lpc:LPC_0768 or lpc:LPC_1023

7. Enoyl-Coa Hydratase (C12:0), EC 4.2.1.17, 4.2.1.74
   (S)-3-Hydroxydodecanoyl-CoA <-> H2O + (2E)-Dodecenoyl-CoA  (cytosol)
   Genes: lpc:LPC_1023 or lph:LPV_1003 or dex:HWD60_13890

8. 3-Hydroxyacyl-Coa Dehydrogenase (C14:0), EC 1.1.1.211, 1.1.1.35
   3-Oxotetradecanoyl-CoA + NADH + H+ <-> (S)-3-Hydroxytetradecanoyl-CoA + NAD  (cytosol)
   Genes: lpc:LPC_0768 or lpc:LPC_1023

9. Enoyl-Coa Hydratase (C14:0), EC 4.2.1.17, 4.2.1.74
   (S)-3-Hydroxytetradecanoyl-CoA <-> H2O + (2E)-Tetradecenoyl-CoA  (cytosol)
   Genes: lpc:LPC_1023 or lph:LPV_1003 or dex:HWD60_13890

10. 3-ketoacyl-CoA thiolase, EC 2.3.1.16
   CoA + 3-Oxododecanoyl-CoA <-> Decanoyl-CoA + Acetyl-CoA  (cytosol)
   Genes: lpn:lpg1353

11. Acetyl-Coa C-Acyltransferase, Putative / 3-Ketoacyl-Coa Thiolase, Putative, EC 2.3.1.16, 2.3.1.9
   Acetyl-CoA + Butyryl-CoA <-> CoA + 3-Oxohexanoyl-CoA  (cytosol)
   Genes: lpn:lpg1825 or lpn:lpg1353 or lpc:LPC_1024

12. 3-Hydroxyacyl-Coa Dehydrogenase (C6:0), EC 1.1.1.211, 1.1.1.35
   3-Oxohexanoyl-CoA + NADH + H+ <-> (S)-Hydroxyhexanoyl-CoA + NAD  (cytosol)
   Genes: lpc:LPC_0768 or lpc:LPC_1023

13. Enoyl-Coa Hydratase (C6:0), EC 4.2.1.-, 4.2.1.17, 4.2.1.74
   (S)-Hydroxyhexanoyl-CoA <-> H2O + (2E)-Hexenoyl-CoA  (cytosol)
   Genes: lpc:LPC_1023 or lph:LPV_1003 or dex:HWD60_13890

14. 3-ketoacyl-CoA thiolase, EC 2.3.1.155, 2.3.1.16
   CoA + 3-Oxopalmitoyl-CoA <-> Myristoyl-CoA + Acetyl-CoA  (cytosol)
   Genes: lpn:lpg1353

15. Acetyl-Coa C-Acyltransferase, Putative / 3-Ketoacyl-Coa Thiolase, Putative, EC 2.3.1.16
   Acetyl-CoA + Hexanoyl-CoA <-> CoA + 3-Oxooctanoyl-CoA  (cytosol)
   Genes: lpn:lpg1353

16. 3-Hydroxyacyl-Coa Dehydrogenase (C8:0), EC 1.1.1.211, 1.1.1.35
   3-Oxooctanoyl-CoA + NADH + H+ <-> (S)-Hydroxyoctanoyl-CoA + NAD  (cytosol)
   Genes: lpc:LPC_0768 or lpc:LPC_1023

17. Enoyl-Coa Hydratase (C8:0), EC 4.2.1.17, 4.2.1.74
   (S)-Hydroxyoctanoyl-CoA <-> H2O + (2E)-Octenoyl-CoA  (cytosol)
   Genes: lpc:LPC_1023 or lph:LPV_1003 or dex:HWD60_13890

18. 3-ketoacyl-CoA thiolase, EC 2.3.1.16
   CoA + 3-Oxotetradecanoyl-CoA <-> Lauroyl-CoA + Acetyl-CoA  (cytosol)
   Genes: lpn:lpg1353

19. 3-ketoacyl-CoA thiolase, EC 2.3.1.16
   CoA + 3-Oxodecanoyl-CoA <-> Octanoyl-CoA + Acetyl-CoA  (cytosol)
   Genes: lpn:lpg1353

20. (3S)-3-Hydroxyacyl-CoA hydro-lyase, EC 4.2.1.-, 4.2.1.134, 4.2.1.17
   (S)-3-Hydroxyacyl-CoA <-> trans-2-Enoyl-CoA + H2O  (cytosol)
   Genes: dex:HWD60_13890

21. Palmitoyl-Coa Deacylase, EC 3.1.2.2, 3.1.2.22
   H2O + Palmitoyl-CoA -> CoA + H+ + Palmitate  (cytosol)
   Genes: mic:Mic7113_1996